# Biosynthesis of cofactors - Massilia forsythiae (part 1 of 2)
KEGG pathway mfy01240
Organism: Massilia forsythiae (Prokaryotes > Bacteria > Betaproteobacteria > Massilia)
Projected from a reference pathway through KEGG orthologs, so not all of it need apply to this organism.
Only part of this genome's gene assignments is listed here.
Class: Pathway map

## Riboflavin biosynthesis, plants and bacteria, GTP => riboflavin/FMN/FAD (module M00125, complete in this genome)
1. GTP => 2,5-Diamino-6-(5-phospho-D-ribosylamino)pyrimidin-4(3H)-one. GTP + 4 H2O <=> Formate + 2,5-Diamino-6-(5-phospho-D-ribosylamino)pyrimidin-4(3H)-one + 2 Orthophosphate (R00425, EC 3.5.4.25). Catalysed by GTP cyclohydrolase II: ribA (HH212_16135); 3,4-dihydroxy 2-butanone 4-phosphate synthase / GTP cyclohydrolase II: ribB (HH212_00300).
2. 2,5-Diamino-6-(5-phospho-D-ribosylamino)pyrimidin-4(3H)-one => 5-Amino-6-(5'-phosphoribosylamino)uracil. 2,5-Diamino-6-(5-phospho-D-ribosylamino)pyrimidin-4(3H)-one + H2O <=> 5-Amino-6-(5'-phosphoribosylamino)uracil + Ammonia (R03459, EC 3.5.4.26). Catalysed by diaminohydroxyphosphoribosylaminopyrimidine deaminase / 5-amino-6-(5-phosphoribosylamino)uracil reductase: ribD (HH212_00320).
3. 5-Amino-6-(5'-phosphoribosylamino)uracil => 5-Amino-6-(5'-phospho-D-ribitylamino)uracil. 5-Amino-6-(5'-phospho-D-ribitylamino)uracil + NADP+ <=> 5-Amino-6-(5'-phosphoribosylamino)uracil + NADPH + H+ (R03458, EC 1.1.1.193). Catalysed by diaminohydroxyphosphoribosylaminopyrimidine deaminase / 5-amino-6-(5-phosphoribosylamino)uracil reductase: ribD.
4. 5-Amino-6-(5'-phospho-D-ribitylamino)uracil => 5-Amino-6-(1-D-ribitylamino)uracil. 5-Amino-6-(5'-phospho-D-ribitylamino)uracil + H2O <=> 5-Amino-6-(1-D-ribitylamino)uracil + Orthophosphate (R07280, EC 3.1.3.104). Catalysed by FMN hydrolase / 5-amino-6-(5-phospho-D-ribitylamino)uracil phosphatase: HH212_10285.
5. New starting compound: D-Ribulose 5-phosphate => L-3,4-Dihydroxybutan-2-one 4-phosphate. D-Ribulose 5-phosphate <=> L-3,4-Dihydroxybutan-2-one 4-phosphate + Formate (R07281, EC 4.1.99.12). Catalysed by 3,4-dihydroxy 2-butanone 4-phosphate synthase: ribB (HH212_10480); 3,4-dihydroxy 2-butanone 4-phosphate synthase / GTP cyclohydrolase II: ribB.
6. 5-Amino-6-(1-D-ribitylamino)uracil + L-3,4-Dihydroxybutan-2-one 4-phosphate => 6,7-Dimethyl-8-(D-ribityl)lumazine. 5-Amino-6-(1-D-ribitylamino)uracil + L-3,4-Dihydroxybutan-2-one 4-phosphate <=> 6,7-Dimethyl-8-(D-ribityl)lumazine + 2 H2O + Orthophosphate (R04457, EC 2.5.1.78). Catalysed by 6,7-dimethyl-8-ribityllumazine synthase: HH212_00295.
7. 6,7-Dimethyl-8-(D-ribityl)lumazine => Riboflavin. 2 6,7-Dimethyl-8-(D-ribityl)lumazine <=> Riboflavin + 5-Amino-6-(1-D-ribitylamino)uracil (R00066, EC 2.5.1.9). Catalysed by riboflavin synthase: HH212_00315.
8. Riboflavin => FMN. ATP + Riboflavin <=> ADP + FMN (R00549, EC 2.7.1.26). Catalysed by riboflavin kinase / FMN adenylyltransferase: HH212_13260.
9. FMN => FAD. ATP + FMN <=> Diphosphate + FAD (R00161, EC 2.7.7.2). Catalysed by riboflavin kinase / FMN adenylyltransferase: HH212_13260.

## Tetrahydrofolate biosynthesis, GTP => THF (module M00126, complete in this genome)
1. GTP => Formamidopyrimidine nucleoside triphosphate. GTP + H2O <=> Formamidopyrimidine nucleoside triphosphate (R00428, EC 3.5.4.16). Catalysed by GTP cyclohydrolase IA: folE (HH212_09370).
2. Formamidopyrimidine nucleoside triphosphate => 2,5-Diaminopyrimidine nucleoside triphosphate. Formamidopyrimidine nucleoside triphosphate + H2O <=> 2,5-Diaminopyrimidine nucleoside triphosphate + Formate (R05046, EC 3.5.4.16). Catalysed by GTP cyclohydrolase IA: folE.
3. 2,5-Diaminopyrimidine nucleoside triphosphate <=> 2,5-Diamino-6-(5'-triphosphoryl-3',4'-trihydroxy-2'-oxopentyl)-amino-4-oxopyrimidine (R05048, EC 3.5.4.16). Catalysed by GTP cyclohydrolase IA: folE.
4. 2,5-Diamino-6-(5'-triphosphoryl-3',4'-trihydroxy-2'-oxopentyl)-amino-4-oxopyrimidine => 7,8-Dihydroneopterin 3'-triphosphate. 7,8-Dihydroneopterin 3'-triphosphate + H2O <=> 2,5-Diamino-6-(5'-triphosphoryl-3',4'-trihydroxy-2'-oxopentyl)-amino-4-oxopyrimidine (R04639, EC 3.5.4.16). Catalysed by GTP cyclohydrolase IA: folE.
5. 7,8-Dihydroneopterin 3'-triphosphate => Dihydroneopterin phosphate. 7,8-Dihydroneopterin 3'-triphosphate + H2O <=> Dihydroneopterin phosphate + Diphosphate (R04638, EC 3.6.1.67). Catalysed by dihydroneopterin triphosphate diphosphatase: nudB (HH212_05775).
6. Dihydroneopterin phosphate => 7,8-Dihydroneopterin. Reaction R04621.
Alternative to steps 5-6: 7,8-Dihydroneopterin 3'-triphosphate => 7,8-Dihydroneopterin. 7,8-Dihydroneopterin 3'-triphosphate + 3 H2O <=> 7,8-Dihydroneopterin + 3 Orthophosphate (R04620, EC 3.1.3.1). Catalysed by alkaline phosphatase D: HH212_09790.
7. 7,8-Dihydroneopterin => 6-(Hydroxymethyl)-7,8-dihydropterin. 7,8-Dihydroneopterin <=> Glycolaldehyde + 6-(Hydroxymethyl)-7,8-dihydropterin (R03504, EC 4.1.2.25). Catalysed by 7,8-dihydroneopterin aldolase/epimerase/oxygenase: HH212_06750.
8. 6-(Hydroxymethyl)-7,8-dihydropterin => 6-Hydroxymethyl-7,8-dihydropterin diphosphate. ATP + 6-(Hydroxymethyl)-7,8-dihydropterin <=> AMP + 6-Hydroxymethyl-7,8-dihydropterin diphosphate (R03503, EC 2.7.6.3). Catalysed by 2-amino-4-hydroxy-6-hydroxymethyldihydropteridine diphosphokinase: folK (HH212_10625).
9. From the product of step 7: 6-(Hydroxymethyl)-7,8-dihydropterin => Dihydropteroate. 6-(Hydroxymethyl)-7,8-dihydropterin + 4-Aminobenzoate <=> Dihydropteroate + H2O (R03066, EC 2.5.1.15). Catalysed by dihydropteroate synthase: folP (HH212_25200).
10. From the product of step 8: 6-Hydroxymethyl-7,8-dihydropterin diphosphate => Dihydropteroate. 6-Hydroxymethyl-7,8-dihydropterin diphosphate + 4-Aminobenzoate <=> Diphosphate + Dihydropteroate (R03067, EC 2.5.1.15). Catalysed by dihydropteroate synthase: folP.
11. Dihydropteroate => Dihydrofolate. ATP + Dihydropteroate + L-Glutamate <=> ADP + Orthophosphate + Dihydrofolate (R02237, EC 6.3.2.12, 6.3.2.17). Catalysed by dihydrofolate synthase / folylpolyglutamate synthase: folC (HH212_14790).
12. Dihydrofolate <=> Tetrahydrofolate. Tetrahydrofolate + NAD+ <=> Dihydrofolate + NADH + H+ (R00936, EC 1.5.1.3). Catalysed by dihydrofolate reductase: HH212_23155. Alternatively: Tetrahydrofolate + NADP+ <=> Dihydrofolate + NADPH + H+ (R00939, EC 1.5.1.3). Catalysed by dihydrofolate reductase: HH212_23155.

## Ubiquinone biosynthesis, prokaryotes, chorismate (+ polyprenyl-PP) => ubiquinol (module M00117, complete in this genome)
1. Chorismate <=> 4-Hydroxybenzoate. 4-Hydroxybenzoate + Pyruvate <=> Chorismate (R01302, EC 4.1.3.40). Catalysed by chorismate lyase: HH212_11645.
2. 4-Hydroxybenzoate + all-trans-Polyprenyl diphosphate => 4-Hydroxy-3-polyprenylbenzoate. all-trans-Polyprenyl diphosphate + 4-Hydroxybenzoate <=> 4-Hydroxy-3-polyprenylbenzoate + Diphosphate (R05000, EC 2.5.1.39). Catalysed by 4-hydroxybenzoate polyprenyltransferase: ubiA (HH212_03900).
3. 4-Hydroxy-3-polyprenylbenzoate => 2-Polyprenylphenol. 2-Polyprenylphenol + CO2 <=> 4-Hydroxy-3-polyprenylbenzoate (R04985, EC 4.1.1.98). Catalysed by 4-hydroxy-3-polyprenylbenzoate decarboxylase: ubiD (HH212_00280); flavin prenyltransferase: HH212_08695.
4. 2-Polyprenylphenol => 2-Polyprenyl-6-hydroxyphenol. 2-Polyprenylphenol + NADPH + H+ + Oxygen <=> 2-Polyprenyl-6-hydroxyphenol + NADP+ + H2O (R08768, EC 1.14.13.240). Catalysed by 2-polyprenylphenol 6-hydroxylase: HH212_04905.
5. 2-Polyprenyl-6-hydroxyphenol => 2-Polyprenyl-6-methoxyphenol. 2-Polyprenyl-6-hydroxyphenol + S-Adenosyl-L-methionine <=> 2-Polyprenyl-6-methoxyphenol + S-Adenosyl-L-homocysteine (R08769, EC 2.1.1.222). Catalysed by 2-polyprenyl-6-hydroxyphenyl methylase / 3-demethylubiquinone-9 3-methyltransferase: ubiG (HH212_01320).
6. 2-Polyprenyl-6-methoxyphenol => 2-Methoxy-6-all-trans-polyprenyl-1,4-benzoquinol. Reaction R12658.
7. 2-Methoxy-6-all-trans-polyprenyl-1,4-benzoquinol => 5-Methoxy-2-methyl-3-(all-trans-polyprenyl)benzene-1,4-diol. S-Adenosyl-L-methionine + 2-Methoxy-6-all-trans-polyprenyl-1,4-benzoquinol <=> S-Adenosyl-L-homocysteine + 5-Methoxy-2-methyl-3-(all-trans-polyprenyl)benzene-1,4-diol (R09737, EC 2.1.1.201). Catalysed by demethylmenaquinone methyltransferase / 2-methoxy-6-polyprenyl-1,4-benzoquinol methylase: ubiE (HH212_05815).
8. 5-Methoxy-2-methyl-3-(all-trans-polyprenyl)benzene-1,4-diol => 3-Demethylubiquinol. 5-Methoxy-2-methyl-3-(all-trans-polyprenyl)benzene-1,4-diol + Reduced acceptor + Oxygen <=> 3-Demethylubiquinol + Acceptor + H2O (R12067, EC 1.14.99.60). Catalysed by 3-demethoxyubiquinol 3-hydroxylase: coq7 (HH212_04265).
9. 3-Demethylubiquinol => Ubiquinol. S-Adenosyl-L-methionine + 3-Demethylubiquinol <=> S-Adenosyl-L-homocysteine + Ubiquinol (R12657, EC 2.1.1.64). Catalysed by 2-polyprenyl-6-hydroxyphenyl methylase / 3-demethylubiquinone-9 3-methyltransferase: ubiG.

## Pyrimidine ribonucleotide biosynthesis, UMP => UDP/UTP,CDP/CTP (module M00052, complete in this genome)
1. UMP <=> UDP. ATP + UMP <=> ADP + UDP (R00158, EC 2.7.4.22). Catalysed by uridylate kinase: HH212_18410.
2. UDP <=> UTP. ATP + UDP <=> ADP + UTP (R00156, EC 2.7.4.6). Catalysed by nucleoside-diphosphate kinase: ndk (HH212_15455).
3. UTP => CTP. ATP + UTP + Ammonia <=> ADP + Orthophosphate + CTP (R00571, EC 6.3.4.2). Catalysed by CTP synthase: HH212_14395. Alternatively: ATP + UTP + L-Glutamine + H2O <=> ADP + Orthophosphate + CTP + L-Glutamate (R00573, EC 6.3.4.2). Catalysed by CTP synthase: HH212_14395.
4. CTP <=> CDP. ATP + CDP <=> ADP + CTP (R00570, EC 2.7.4.6). Catalysed by nucleoside-diphosphate kinase: ndk.

## NAD biosynthesis, aspartate => quinolinate => NAD (module M00115, complete in this genome)
1. L-Aspartate => Iminoaspartate. L-Aspartate + Oxygen <=> Iminoaspartate + Hydrogen peroxide (R00481, EC 1.4.3.16). Catalysed by L-aspartate oxidase: nadB (HH212_21600).
2. Iminoaspartate => Quinolinate. Quinolinate + 2 H2O + Orthophosphate <=> Iminoaspartate + Glycerone phosphate (R04292, EC 2.5.1.72). Catalysed by quinolinate synthase: nadA (HH212_21580).
3. Quinolinate => Nicotinate D-ribonucleotide. Nicotinate D-ribonucleotide + Diphosphate + CO2 <=> Quinolinate + 5-Phospho-alpha-D-ribose 1-diphosphate (R03348, EC 2.4.2.19). Catalysed by nicotinate-nucleotide pyrophosphorylase (carboxylating): HH212_21585.
4. Nicotinate D-ribonucleotide => Deamino-NAD+. ATP + Nicotinate D-ribonucleotide <=> Diphosphate + Deamino-NAD+ (R03005, EC 2.7.7.18). Catalysed by nicotinate-nucleotide adenylyltransferase: HH212_12420.
5. Deamino-NAD+ => NAD+. ATP + Deamino-NAD+ + L-Glutamine + H2O <=> AMP + Diphosphate + NAD+ + L-Glutamate (R00257, EC 6.3.5.1). Catalysed by NAD+ synthase (glutamine-hydrolysing): HH212_25620.

## Coenzyme A biosynthesis, pantothenate => CoA (module M00120, complete in this genome)
1. Pantothenate => D-4'-Phosphopantothenate. ATP + Pantothenate <=> ADP + D-4'-Phosphopantothenate (R03018, EC 2.7.1.33). Catalysed by type III pantothenate kinase: HH212_04440.
2. D-4'-Phosphopantothenate => (R)-4'-Phosphopantothenoyl-L-cysteine. CTP + D-4'-Phosphopantothenate + L-Cysteine <=> CMP + Diphosphate + (R)-4'-Phosphopantothenoyl-L-cysteine (R04231, EC 6.3.2.5). Catalysed by phosphopantothenoylcysteine decarboxylase / phosphopantothenate---cysteine ligase: coaBC (HH212_13245).
3. (R)-4'-Phosphopantothenoyl-L-cysteine => Pantetheine 4'-phosphate. (R)-4'-Phosphopantothenoyl-L-cysteine <=> Pantetheine 4'-phosphate + CO2 (R03269, EC 4.1.1.36). Catalysed by phosphopantothenoylcysteine decarboxylase / phosphopantothenate---cysteine ligase: coaBC.
4. Pantetheine 4'-phosphate => Dephospho-CoA. ATP + Pantetheine 4'-phosphate <=> Diphosphate + Dephospho-CoA (R03035, EC 2.7.7.3). Catalysed by pantetheine-phosphate adenylyltransferase: coaD (HH212_08135).
5. Dephospho-CoA => CoA. ATP + Dephospho-CoA <=> ADP + CoA (R00130, EC 2.7.1.24). Catalysed by dephospho-CoA kinase: HH212_03430.

## Biotin biosynthesis, pimeloyl-ACP/CoA => biotin (module M00123, complete in this genome)
1. Pimeloyl-[acyl-carrier protein] => 8-Amino-7-oxononanoate. Pimeloyl-[acyl-carrier protein] + L-Alanine <=> 8-Amino-7-oxononanoate + Acyl-carrier protein + CO2 (R10124, EC 2.3.1.47). Catalysed by 8-amino-7-oxononanoate synthase: bioF (HH212_08545).
2. New starting compound: Pimeloyl-CoA => 8-Amino-7-oxononanoate. Pimeloyl-CoA + L-Alanine <=> 8-Amino-7-oxononanoate + CoA + CO2 (R03210, EC 2.3.1.47). Catalysed by 8-amino-7-oxononanoate synthase: bioF.
3. 8-Amino-7-oxononanoate => 7,8-Diaminononanoate. S-Adenosyl-L-methionine + 8-Amino-7-oxononanoate <=> S-Adenosyl-4-methylthio-2-oxobutanoate + 7,8-Diaminononanoate (R03231, EC 2.6.1.62). Catalysed by adenosylmethionine---8-amino-7-oxononanoate aminotransferase: HH212_08550.
4. 7,8-Diaminononanoate => Dethiobiotin. ATP + 7,8-Diaminononanoate + CO2 <=> ADP + Orthophosphate + Dethiobiotin (R03182, EC 6.3.3.3). Catalysed by dethiobiotin synthetase: bioD (HH212_08540).
5. Dethiobiotin => Biotin. Dethiobiotin + Sulfur donor + 2 S-Adenosyl-L-methionine + 2 e- + 2 H+ <=> Biotin + 2 L-Methionine + 2 5'-Deoxyadenosine (R01078, EC 2.8.1.6). Catalysed by biotin synthase: bioB (HH212_08535).

## Molybdenum cofactor biosynthesis, GTP => molybdenum cofactor (module M00880, complete in this genome)
1. GTP => (8S)-3',8-Cyclo-7,8-dihydroguanosine 5'-triphosphate. GTP + S-Adenosyl-L-methionine + Reduced acceptor <=> (8S)-3',8-Cyclo-7,8-dihydroguanosine 5'-triphosphate + 5'-Deoxyadenosine + L-Methionine + Acceptor (R09394, EC 4.1.99.22). Catalysed by GTP 3',8-cyclase: moaA (HH212_13330).
2. (8S)-3',8-Cyclo-7,8-dihydroguanosine 5'-triphosphate => Precursor Z. (8S)-3',8-Cyclo-7,8-dihydroguanosine 5'-triphosphate + H2O <=> Precursor Z + Diphosphate (R11372, EC 4.6.1.17). Catalysed by cyclic pyranopterin monophosphate synthase: moaC (HH212_10720).
3. Precursor Z => Molybdopterin. Precursor Z + 2 Thiocarboxy-[sulfur-carrier protein] <=> Molybdopterin + 2 Sulfur-carrier protein (R09395, EC 2.8.1.12). Catalysed by molybdopterin synthase catalytic subunit: moaE (HH212_16785).
4. Molybdopterin => Adenylated molybdopterin. ATP + Molybdopterin <=> Diphosphate + Adenylated molybdopterin (R09726, EC 2.7.7.75). Catalysed by molybdopterin adenylyltransferase: mog (HH212_11275).
5. Adenylated molybdopterin => Molybdoenzyme molybdenum cofactor. Adenylated molybdopterin + Molybdate <=> Molybdoenzyme molybdenum cofactor + AMP + H2O (R09735, EC 2.10.1.1). Catalysed by molybdopterin molybdotransferase: mobA (HH212_13325), HH212_22315.

## Adenine ribonucleotide biosynthesis, IMP => ADP,ATP (module M00049, complete in this genome)
1. IMP => N6-(1,2-Dicarboxyethyl)-AMP. GTP + IMP + L-Aspartate <=> GDP + Orthophosphate + N6-(1,2-Dicarboxyethyl)-AMP (R01135, EC 6.3.4.4). Catalysed by adenylosuccinate synthase: HH212_15525.
2. N6-(1,2-Dicarboxyethyl)-AMP => AMP. N6-(1,2-Dicarboxyethyl)-AMP <=> Fumarate + AMP (R01083, EC 4.3.2.2). Catalysed by adenylosuccinate lyase: purB (HH212_10090).
3. AMP => ADP. ATP + AMP <=> 2 ADP (R00127, EC 2.7.4.3). Catalysed by adenylate kinase: adk (HH212_01080).
4. ADP => ATP. ATP + NDP <=> ADP + Nucleoside triphosphate (R00331, EC 2.7.4.6). Catalysed by nucleoside-diphosphate kinase: ndk.

## Lipoic acid biosynthesis, plants and bacteria, octanoyl-ACP => dihydrolipoyl-E2/H (module M00881, complete in this genome)
1. Octanoyl-[acp] => [Lipoyl-carrier protein E2]-N6-octanoyl-L-lysine. Octanoyl-[acp] + Lipoyl-carrier protein E2 <=> [Lipoyl-carrier protein E2]-N6-octanoyl-L-lysine + Acyl-carrier protein (R12427, EC 2.3.1.181). Catalysed by lipoyl(octanoyl) transferase: lipB (HH212_08440).
2. [Lipoyl-carrier protein E2]-N6-octanoyl-L-lysine => Enzyme N6-(dihydrolipoyl)lysine. [Lipoyl-carrier protein E2]-N6-octanoyl-L-lysine + [Fe-S] cluster scaffold protein carrying a [4Fe-4S]2+ cluster + 2 S-Adenosyl-L-methionine + 2 Reduced [2Fe-2S] ferredoxin + 8 H+ <=> Enzyme N6-(dihydrolipoyl)lysine + [Fe-S] cluster scaffold protein + 2 Hydrogen sulfide + 4 Fe2+ + 2 L-Methionine + 2 5'-Deoxyadenosine + 2 Oxidized [2Fe-2S] ferredoxin (R12423, EC 2.8.1.8). Catalysed by lipoyl synthase: lipA (HH212_08445).
3. From the substrate of step 1: Octanoyl-[acp] => [Glycine cleavage system H]-N6-octanoyl-L-lysine. Octanoyl-[acp] + Glycine cleavage system H <=> [Glycine cleavage system H]-N6-octanoyl-L-lysine + Acyl-carrier protein (R12428, EC 2.3.1.181). Catalysed by lipoyl(octanoyl) transferase: lipB.
4. [Glycine cleavage system H]-N6-octanoyl-L-lysine => Dihydrolipoylprotein. [Glycine cleavage system H]-N6-octanoyl-L-lysine + [Fe-S] cluster scaffold protein carrying a [4Fe-4S]2+ cluster + 2 S-Adenosyl-L-methionine + 2 Reduced [2Fe-2S] ferredoxin + 8 H+ <=> Dihydrolipoylprotein + [Fe-S] cluster scaffold protein + 2 Hydrogen sulfide + 4 Fe2+ + 2 L-Methionine + 2 5'-Deoxyadenosine + 2 Oxidized [2Fe-2S] ferredoxin (R12424, EC 2.8.1.8). Catalysed by lipoyl synthase: lipA.

## Glutathione biosynthesis, glutamate => glutathione (module M00118, complete in this genome)
1. L-Glutamate => gamma-L-Glutamyl-L-cysteine. ATP + L-Glutamate + L-Cysteine <=> ADP + Orthophosphate + gamma-L-Glutamyl-L-cysteine (R00894, EC 6.3.2.2). Catalysed by glutamate---cysteine ligase: gshA (HH212_04580), HH212_07785.
2. gamma-L-Glutamyl-L-cysteine => Glutathione. ATP + gamma-L-Glutamyl-L-cysteine + Glycine <=> ADP + Orthophosphate + Glutathione (R00497, EC 6.3.2.3). Catalysed by glutathione synthase: gshB (HH212_04570).

## Cobalamin biosynthesis, anaerobic, uroporphyrinogen III => sirohydrochlorin => cobyrinate a,c-diamide (module M00924, partly present)
1. Uroporphyrinogen III => Precorrin 2. 2 S-Adenosyl-L-methionine + Uroporphyrinogen III <=> 2 S-Adenosyl-L-homocysteine + Precorrin 2 (R03194, EC 2.1.1.107). Catalysed by uroporphyrin-III C-methyltransferase: cobA (HH212_00645).
2. Precorrin 2 => Sirohydrochlorin. Reaction R03947.
3. Sirohydrochlorin => Cobalt-sirohydrochlorin. Sirohydrochlorin + Cobalt ion <=> Cobalt-sirohydrochlorin + 2 H+ (R05807, EC 4.99.1.3). Catalysed by sirohydrochlorin cobaltochelatase: HH212_00660, HH212_09235.
4. Cobalt-sirohydrochlorin => Cobalt-factor III. Cobalt-sirohydrochlorin + S-Adenosyl-L-methionine <=> Cobalt-factor III + S-Adenosyl-L-homocysteine (R05808, EC 2.1.1.151). Catalysed by precorrin-2/cobalt-factor-2 C20-methyltransferase: cobI (HH212_09255).
5. Cobalt-factor III => Cobalt-precorrin 4. S-Adenosyl-L-methionine + Cobalt-factor III + Reduced acceptor <=> S-Adenosyl-L-homocysteine + Cobalt-precorrin 4 + Acceptor (R11580, EC 2.1.1.272). Catalysed by precorrin-3B C17-methyltransferase / cobalt-factor III methyltransferase: cobJ (HH212_09270).
6. Cobalt-precorrin 4 => Cobalt-precorrin 5A. Cobalt-precorrin 4 + S-Adenosyl-L-methionine <=> Cobalt-precorrin 5A + S-Adenosyl-L-homocysteine (R05810, EC 2.1.1.271). Catalysed by precorrin-4/cobalt-precorrin-4 C11-methyltransferase: cobM (HH212_09230).
7. Cobalt-precorrin 5A => Cobalt-precorrin 5B. Cobalt-precorrin 5A + H2O <=> Cobalt-precorrin 5B + Acetaldehyde (R07772, EC 3.7.1.12). Catalysed by cobalt-precorrin 5A hydrolase: HH212_09260.
8. Cobalt-precorrin 5B => Cobalt-precorrin 6. Cobalt-precorrin 5B + S-Adenosyl-L-methionine <=> Cobalt-precorrin 6 + S-Adenosyl-L-homocysteine (R07773, EC 2.1.1.195). Catalysed by cobalt-precorrin-5B (C1)-methyltransferase: HH212_09245.
9. Cobalt-precorrin 6 => Cobalt-dihydro-precorrin 6. Reaction R05812.
10. Cobalt-dihydro-precorrin 6 => Cobalt-precorrin 7. Cobalt-dihydro-precorrin 6 + S-Adenosyl-L-methionine <=> Cobalt-precorrin 7 + S-Adenosyl-L-homocysteine + CO2 (R07774, EC 2.1.1.196). Catalysed by precorrin-6B C5,15-methyltransferase / cobalt-precorrin-6B C5,C15-methyltransferase: cbiE (HH212_09250).
11. Cobalt-precorrin 7 => Cobalt-precorrin 8. Cobalt-precorrin 7 + S-Adenosyl-L-methionine <=> Cobalt-precorrin 8 + S-Adenosyl-L-homocysteine (R07775, EC 2.1.1.289). Catalysed by precorrin-6B C5,15-methyltransferase / cobalt-precorrin-6B C5,C15-methyltransferase: cbiE.
12. Cobalt-precorrin 8 <=> Cobyrinate (R05814, EC 5.4.99.60). Catalysed by precorrin-8X/cobalt-precorrin-8 methylmutase: HH212_09240.
13. Cobyrinate => Cob(II)yrinate a,c diamide. Cobyrinate + 2 L-Glutamine + 2 ATP + 2 H2O <=> Cob(II)yrinate a,c diamide + 2 L-Glutamate + 2 ADP + 2 Orthophosphate (R05815, EC 6.3.5.11). Catalysed by cobyrinic acid a,c-diamide synthase: HH212_04755.

## Heme biosynthesis, plants and bacteria, glutamate => heme (module M00121, partly present)
1. L-Glutamate => L-Glutamyl-tRNA(Glu). tRNA(Glu) + L-Glutamate + ATP <=> L-Glutamyl-tRNA(Glu) + Diphosphate + AMP (R05578, EC 6.1.1.17). Catalysed by glutamyl-tRNA synthetase: HH212_16630.
2. L-Glutamyl-tRNA(Glu) => (S)-4-Amino-5-oxopentanoate. L-Glutamyl-tRNA(Glu) + NADPH + H+ <=> (S)-4-Amino-5-oxopentanoate + tRNA(Glu) + NADP+ (R04109, EC 1.2.1.70). Catalysed by glutamyl-tRNA reductase: HH212_07760.
3. (S)-4-Amino-5-oxopentanoate => 5-Aminolevulinate. 5-Aminolevulinate <=> (S)-4-Amino-5-oxopentanoate (R02272, EC 5.4.3.8). Catalysed by glutamate-1-semialdehyde 2,1-aminomutase: hemL (HH212_11685).
4. 5-Aminolevulinate => Porphobilinogen. 2 5-Aminolevulinate <=> Porphobilinogen + 2 H2O (R00036, EC 4.2.1.24). Catalysed by porphobilinogen synthase: hemB (HH212_06195).
5. Porphobilinogen => Hydroxymethylbilane. 4 Porphobilinogen + H2O <=> Hydroxymethylbilane + 4 Ammonia (R00084, EC 2.5.1.61). Catalysed by hydroxymethylbilane synthase: hemC (HH212_25710).
6. Hydroxymethylbilane => Uroporphyrinogen III. Reaction R03165.
7. Uroporphyrinogen III => Coproporphyrinogen III. Uroporphyrinogen III <=> Coproporphyrinogen III + 4 CO2 (R03197, EC 4.1.1.37). Catalysed by uroporphyrinogen decarboxylase: HH212_08900.
8. Coproporphyrinogen III => Protoporphyrinogen IX. Coproporphyrinogen III + Oxygen <=> Protoporphyrinogen IX + 2 CO2 + 2 H2O (R03220, EC 1.3.3.3). Catalysed by coproporphyrinogen III oxidase: hemF (HH212_12425). Alternatively: Coproporphyrinogen III + 2 S-Adenosyl-L-methionine <=> Protoporphyrinogen IX + 2 CO2 + 2 L-Methionine + 2 5'-Deoxyadenosine (R06895, EC 1.3.98.3). Catalysed by oxygen-independent coproporphyrinogen III oxidase: hemN (HH212_17615).
9. Protoporphyrinogen IX => Protoporphyrin. Reaction R03222 or R09489 or R12605.
10. Protoporphyrin => Heme. Protoporphyrin + Fe2+ <=> Heme + 2 H+ (R00310, EC 4.98.1.1). Catalysed by protoporphyrin/coproporphyrin ferrochelatase: HH212_10520.

## Cobalamin biosynthesis, cobyrinate a,c-diamide => cobalamin (module M00122, partly present)
1. Cob(II)yrinate a,c diamide => Adenosyl cobyrinate a,c diamide. 2 ATP + 2 Cob(II)yrinate a,c diamide + [Reduced NADPH---hemoprotein reductase] <=> 2 Triphosphate + 2 Adenosyl cobyrinate a,c diamide + [Oxidized NADPH---hemoprotein reductase] (R12184, EC 2.5.1.17). Catalysed by cob(I)alamin adenosyltransferase: HH212_04020; cob(I)alamin adenosyltransferase: cobO (HH212_04750).
2. Adenosyl cobyrinate a,c diamide => Adenosyl cobyrinate hexaamide. Adenosyl cobyrinate a,c diamide + 4 L-Glutamine + 4 ATP + 4 H2O <=> Adenosyl cobyrinate hexaamide + 4 L-Glutamate + 4 Orthophosphate + 4 ADP (R05225, EC 6.3.5.10). Catalysed by adenosylcobyric acid synthase: HH212_04780.
